Pathway: Glycine, serine and threonine metabolism - Pseudomonas sp. SGAir0191
KEGG pathway pssg00260
Organism: Pseudomonas sp. SGAir0191
Projected from a reference pathway through KEGG orthologs, so not all of it need apply to this organism.
Only part of this genome's gene assignments is listed here.
Class: Metabolism > Amino acid metabolism

[Glycine cleavage system (module M00621, partly present)]
(1) Glycine + Lipoylprotein => [Protein]-S8-aminomethyldihydrolipoyllysine + CO2. Reaction R03425.
(2) [Protein]-S8-aminomethyldihydrolipoyllysine + Tetrahydrofolate <=> Dihydrolipoylprotein + 5,10-Methylenetetrahydrofolate + Ammonia (R04125, EC 2.1.2.10). Catalysed by glycine cleavage system T protein (aminomethyltransferase): gcvT (CWR53_17775), gcvT (CWR53_21705).
(3) Dihydrolipoylprotein => Lipoylprotein. Dihydrolipoylprotein + NAD+ <=> Lipoylprotein + NADH + H+ (R03815, EC 1.8.1.4). Catalysed by dihydrolipoyl dehydrogenase: lpdA (CWR53_14550), lpdA (CWR53_15600).
(4) From the substrate of step 2: Glycine + Tetrahydrofolate => Ammonia + 5,10-Methylenetetrahydrofolate. Glycine + Tetrahydrofolate + NAD+ <=> 5,10-Methylenetetrahydrofolate + Ammonia + CO2 + NADH + H+ (R01221, EC 1.4.1.27). Catalysed by dihydrolipoyl dehydrogenase: lpdA; glycine cleavage system T protein (aminomethyltransferase): gcvT.

[Further reactions]
* Sarcosine => Glycine. Sarcosine + H2O + Oxygen <=> Glycine + Formaldehyde + Hydrogen peroxide (R00610, EC 1.5.3.1). Catalysed by sarcosine oxidase, subunit delta: CWR53_20845; sarcosine oxidase, subunit gamma: soxG (CWR53_20835).
* Sarcosine => Glycine. Sarcosine + Tetrahydrofolate + Oxygen <=> Glycine + 5,10-Methylenetetrahydrofolate + Hydrogen peroxide (R12967, EC 1.5.3.24). Catalysed by sarcosine oxidase, subunit delta: CWR53_20845; sarcosine oxidase, subunit gamma: soxG.
* O-Phospho-L-serine => L-Serine. O-Phospho-L-serine + H2O <=> L-Serine + Orthophosphate (R00582, EC 3.1.3.3). Catalysed by phosphoserine phosphatase: serB (CWR53_02110).
